One subsystem of FNEB7-bin-4_model_KBase_model (celawson87/reverseEcology), a genome-scale metabolic model of an organism or community that the file does not name: 6 reactions and 4 genes.
The model file names no subsystems; reactions are grouped by the subsystem or pathway that their identifiers have in BiGG, VMH, KEGG or MetaCyc, so a group may be only a fragment of its pathway.

reaction | equation | compartment | EC | gene rule | PMID
5,10-methylenetetrahydrofolate:NADP+ oxidoreductase | NADP + 5-10-Methylenetetrahydrofolate <=> NADPH + 5-10-Methenyltetrahydrofolate | cytosol_0 | 1.5.1.5 | (FNEB7-bin-4.genome.CDS.3251) and (FNEB7-bin-4.genome.CDS.3251) | -
5,10-Methenyltetrahydrofolate 5-hydrolase(decyclizing) | H2O + 5-10-Methenyltetrahydrofolate <=> H+ + 10-Formyltetrahydrofolate | cytosol_0 | 3.5.4.9 | (FNEB7-bin-4.genome.CDS.3251) and (FNEB7-bin-4.genome.CDS.3251) | -
rxn03005 | 2 H+ + Tetrahydrofolate + N-Formyl-GAR <=> H2O + 5-10-Methenyltetrahydrofolate + GAR | cytosol_0 | 2.1.2.2 | FNEB7-bin-4.genome.CDS.3237 | -
S Aminomethyldihydrolipoylprotein 6S tetrahydrofolate aminomethyltransferase ammonia forming | H2O + 5-10-Methenyltetrahydrofolate <=> H+ + 5-Formyltetrahydrofolate | cytosol_0 | 2.1.2.10 | FNEB7-bin-4.genome.CDS.3237 | -
5-Formyltetrahydrofolate:L-glutamate N-formiminotransferase | L-Glutamate + 5-Formyltetrahydrofolate <=> H+ + Tetrahydrofolate + N-Formyl-L-glutamate | cytosol_0 | 2.1.2.5 | FNEB7-bin-4.genome.CDS.4424 | -
5-Formyltetrahydrofolate cyclo-ligase (ADP-forming) | ATP + 5-Formyltetrahydrofolate => ADP + Phosphate + 5-10-Methenyltetrahydrofolate | cytosol_0 | 6.3.3.2 | FNEB7-bin-4.genome.CDS.3391 | -

Genes: FNEB7-bin-4.genome.CDS.3251, FNEB7-bin-4.genome.CDS.4424, FNEB7-bin-4.genome.CDS.3391, FNEB7-bin-4.genome.CDS.3237

Subsystem: One carbon pool by folate